585528.15 (emmamglass/Gardnerella_Pangenome): genome-scale metabolic model of Gardnerella vaginalis ATCC 14018 = JCM 11026
File 585528.15.sbml in the GitHub repository emmamglass/Gardnerella_Pangenome.

The model has 784 reactions, 873 metabolites and 493 genes. Metabolites by compartment: cytosol 827, extracellular 46.
The model file names no subsystems; reactions are grouped by the subsystem or pathway that their identifiers have in BiGG, VMH, KEGG or MetaCyc, so a group may be only a fragment of its pathway.

Subsystems (reactions, genes):
- Reactions with no subsystem: 98, 70
- Purine metabolism: 67, 69
- Exchange and demand reactions: 47, 0
- Transport: 44, 0
- Pyrimidine metabolism: 38, 51
- Fatty acid biosynthesis: 36, 6
- Glycolysis / Gluconeogenesis: 20, 32
- Metabolism of xenobiotics by cytochrome P450: 20, 2
- Aminoacyl-tRNA biosynthesis: 19, 23
- Pentose phosphate pathway: 16, 21
- Arginine and proline metabolism: 16, 13
- Cysteine and methionine metabolism: 15, 17
- Starch and sucrose metabolism: 15, 22
- Amino sugar and nucleotide sugar metabolism: 14, 13
- One carbon pool by folate: 14, 10
- Nicotinate and nicotinamide metabolism: 13, 14
- Phenylalanine, tyrosine and tryptophan biosynthesis: 12, 12
- Porphyrin and chlorophyll metabolism: 12, 12
- Folate biosynthesis: 12, 6
- Glycine, serine and threonine metabolism: 10, 11
- Alanine, aspartate and glutamate metabolism: 9, 13
- Thiamine metabolism: 9, 8
- Terpenoid backbone biosynthesis: 9, 6
- Galactose metabolism: 8, 19
- Pantothenate and CoA biosynthesis: 8, 6
- Peptidoglycan biosynthesis: 8, 12
- Glycerolipid metabolism: 7, 9
- Fructose and mannose metabolism: 7, 7
- Pentose and glucuronate interconversions: 7, 7
- Ubiquinone and other terpenoid-quinone biosynthesis: 7, 4
- Glycerophospholipid metabolism: 6, 6
- Selenocompound metabolism: 6, 15
- Phenylalanine metabolism: 6, 10
- Streptomycin biosynthesis: 6, 11
- Drug metabolism - other enzymes: 6, 5
- Propanoate metabolism: 5, 6
- Tyrosine metabolism: 5, 5
- Valine, leucine and isoleucine degradation: 4, 3
- Pyruvate metabolism: 4, 4
- Vitamin B6 metabolism: 4, 4
- Drug metabolism - cytochrome P450: 4, 2
- Riboflavin metabolism: 4, 3
- Limonene and pinene degradation: 4, 1
- Aminobenzoate degradation: 4, 5
- Glyoxylate and dicarboxylate metabolism: 4, 4
- Primary bile acid biosynthesis: 4, 1
- Nitrogen metabolism: 3, 5
- Tryptophan metabolism: 3, 3
- Sphingolipid metabolism: 3, 6
- Carbon fixation in photosynthetic organisms: 3, 3
- Valine, leucine and isoleucine biosynthesis: 3, 3
- D-Glutamine and D-glutamate metabolism: 3, 4
- Lysine biosynthesis: 3, 5
- Methane metabolism: 3, 3
- Inositol phosphate metabolism: 3, 1
- D-Alanine metabolism: 2, 4
- Citrate cycle (TCA cycle): 2, 3
- Chloroalkane and chloroalkene degradation: 2, 3
- Butanoate metabolism: 2, 2
- molybdenum cofactor biosynthesis: 2, 4
- Biotin metabolism: 2, 2
- Naphthalene degradation: 2, 2
- Fatty Acid Degradation: 2, 3
- Taurine and hypotaurine metabolism: 2, 2
- Glutathione metabolism: 2, 1
- Cyanoamino acid metabolism: 2, 2
- ribose phosphorylation: 2, 1
- yersiniabactin biosynthesis: 2, 0
- Glycosphingolipid biosynthesis - ganglio series: 1, 3
- superpathway of seleno-compound metabolism: 1, 2
- Biosynthesis of unsaturated fatty acids: 1, 1
- Retinol metabolism: 1, 1
- enterobacterial common antigen biosynthesis: 1, 1
- Caprolactam degradation: 1, 1
- phenazine-1-carboxylate biosynthesis: 1, 1
- Biosynthesis of ansamycins: 1, 1
- lactose degradation II: 1, 4
- Chlorocyclohexane and chlorobenzene degradation: 1, 1
- Zeatin biosynthesis: 1, 1
- cyanate degradation: 1, 2
- Steroid hormone biosynthesis: 1, 1
- Styrene degradation: 1, 2
- S-methyl-5'-thioadenosine degradation III: 1, 1
- base-degraded thiamine salvage: 1, 1
- Synthesis and degradation of ketone bodies: 1, 1
- Phenylpropanoid biosynthesis: 1, 2
- Histidine metabolism: 1, 1
- Sulfur metabolism: 1, 1
- Ascorbate and aldarate metabolism: 1, 1
- Butirosin and neomycin biosynthesis: 1, 1
- Fatty acid elongation: 1, 1
- Nitrotoluene degradation: 1, 1
- Steroid biosynthesis: 1, 0
- sulfide oxidation IV (metazoa): 1, 0
- superpathway of indole-3-acetate conjugate biosynthesis: 1, 0
- superpathway of coenzyme A biosynthesis III (mammals): 1, 0
- hydrogen sulfide biosynthesis II (mammalian): 1, 0
- oleate biosynthesis III (cyanobacteria): 1, 0
- indolmycin biosynthesis: 1, 0
- assimilatory sulfate reduction II: 1, 0
- superpathway of chorismate metabolism: 1, 0
- lovastatin biosynthesis: 1, 0
- sulfur oxidation II (Fe+3-dependent): 1, 0
- nitrogen fixation I (ferredoxin): 1, 0
- hydrogen production I: 1, 0
- heptadecane biosynthesis: 1, 0

Biomass reaction Biomass Reaction: 0.4 Protein biosynthesis + 0.15 RNA transcription + 0.05 DNA replication + 0.05 Lipid + 0.2 Cofactor Pool + 20 H2O + 20 ATP => Biomass + 20 ADP + 20 Phosphate